Butanoate metabolism in Escherichia coli FDA505
Subsystem of AGORA2 Escherichia coli FDA505, a genome-scale metabolic model of Escherichia coli FDA505, version 2.01. It holds 7 reactions and 6 genes.

1. (S)-3-Hydroxybutanoyl-coa[c] 3-epimerase, EC 5.1.2.3
   (S)-3-hydroxybutanoyl-CoA(4-) <-> (R)-3-hydroxybutanoyl-CoA(4-)  (cytosol)
   Genes: (ECFDA505_RS02830 or ECFDA505_RS10600) or (ECFDA505_RS02830 or ECFDA505_RS10600)

2. Acetyl-CoA:acetoacetyl-CoA transferase, reversible, EC 2.8.3.8
   Acetoacetyl-CoA + Acetate <-> Acetoacetate + Acetyl-CoA  (cytosol)
   Genes: ECFDA505_RS14130 and ECFDA505_RS14130

3. Acetyl-CoA:butyrate-CoA transferase, reversible, EC 2.8.3.8
   Acetate + Butanoyl-CoA <-> Acetyl-CoA + Butyrate  (cytosol)
   Genes: ECFDA505_RS14130 and ECFDA505_RS14130

4. glutaryl-CoA dehydrogenase, EC 1.3.8.6
   FAD + glutaryl-CoA(5-) + H+ -> crotonoyl-CoA(4-) + CO2 + FADH2  (cytosol)

5. acyl-CoA dehydrogenase (butanoyl-CoA), EC 1.3.8.1
   crotonoyl-CoA(4-) + H+ + NADH <-> Butanoyl-CoA + NAD+  (cytosol)
   Genes: ECFDA505_RS23355

6. malate decarboxylating oxidoreductase (decarboxylating), EC 1.1.1.83
   D-Malate + NAD+ -> CO2 + NADH + Pyruvate  (cytosol)
   Genes: ECFDA505_RS13595 and ECFDA505_RS13595

7. succinate-semialdehyde dehydrogenase (NADP), reversible, EC 1.2.1.16
   H2O + NADP+ + Succinic semialdehyde <-> 2 H+ + NADPH + Succinate  (cytosol)
   Genes: ECFDA505_RS09015

Genes: ECFDA505_RS02830, ECFDA505_RS10600, ECFDA505_RS14130, ECFDA505_RS23355, ECFDA505_RS13595, ECFDA505_RS09015